Organism: Bos taurus
Category: Metabolic
Propagated by homology from PW039036

Summary:
A triglyceride (TG, triacylglycerol, TAG, or triacylglyceride) is an ester derived from glycerol and three fatty acids. Triglycerides are the main constituents of body fat in humans and other animals, as well as vegetable fat. They are also present in the blood to enable the bidirectional transference of adipose fat and blood glucose from the liver, and are a major component of human skin oils. (Wikipedia) De novo biosynthesis of triglycerides is also known as the phosphatidic acid pathway, and it is mainly associated with the liver and adipose tissue. All membrane-localized enzymes are coloured dark green in the image. First, dihydroxyacetone phosphate (or glycerone phosphate) from glycolysis is used by the cytosolic enzyme glycerol-3-phosphate dehydrogenase [NAD(+)] to synthesize sn-glycerol 3-phosphate. Second, the mitochondrial outer membrane enzyme glycerol-3-phosphate acyltransferase esterifies an acyl-group to the sn-1 position of sn-glycerol 3-phosphate to form 1-acyl-sn-glycerol 3-phosphate (lysophosphatidic acid or LPA). The next three steps are localized to the endoplasmic reticulum membrane. The enzyme 1-acyl-sn-glycerol-3-phosphate acyltransferase converts LPA into phosphatidic acid (1,2-diacyl-sn-glycerol 3-phosphate) by esterifying an acyl-group to the sn-2 position of the glycerol backbone. Next, magnesium-dependent phosphatidate phosphatase catalyzes the conversion of phosphatidic acid into diacylglycerol. Last, the enzyme diacylglycerol O-acyltransferase synthesizes triacylglycerol from diacylglycerol and a fatty acyl-CoA.

Proteins:
Glycerol-3-phosphate dehydrogenase [NAD(+)], cytoplasmic (GPD1, Q5EA88)

Metabolites:
Anteisoheneicosanoyl-CoA; Coenzyme A; DG(a-21:0/20:0/0:0); Dihydroxyacetone phosphate; Eicosanoyl-CoA; Glycerol 3-phosphate; Heptadecanoyl-CoA; Hydrogen Ion; LysoPA(a-21:0/0:0); NAD; NADH; PA(a-21:0/20:0); Phosphate; TG(a-21:0/20:0/17:0); Water

Reactions among these elements:
1. Dihydroxyacetone phosphate + NADH => Glycerol 3-phosphate + NAD; enzyme: Glycerol-3-phosphate dehydrogenase [NAD(+)], cytoplasmic (GPD1)
2. Anteisoheneicosanoyl-CoA + Glycerol 3-phosphate => Coenzyme A + LysoPA(a-21:0/0:0); enzyme: Glycerol-3-phosphate acyltransferase (GNPAT)
3. LysoPA(a-21:0/0:0) + Eicosanoyl-CoA => Coenzyme A + PA(a-21:0/20:0); enzyme: 1-Acyl-sn-glycerol-3-phosphate acyltransferase
4. PA(a-21:0/20:0) + Water => DG(a-21:0/20:0/0:0) + Phosphate; enzyme: Phosphatidate phosphatase
5. DG(a-21:0/20:0/0:0) + Heptadecanoyl-CoA => TG(a-21:0/20:0/17:0) + Coenzyme A; enzyme: Diacylglycerol O-acyltransferase

Pathway: De Novo Triacylglycerol Biosynthesis TG(a-21:0/20:0/17:0) (PW164241)